SRR22360824_bin.10 (ParkinsonLab/Chicken_microbiome): adenine salvage
Organism: an organism or community that the file does not name
10 reactions and 3 genes.

1. Adenine aminohydrolase (rxn00926_c0), EC 3.5.4.2
   H2O + H+ + Adenine => NH3 + HYXN  (cytosol)
   Genes: k141_55865_5718_4012

2. IMP:diphosphate phospho-D-ribosyltransferase (rxn00836_c0), EC 2.4.2.8
   PRPP + HYXN => PPi + H+ + IMP  (cytosol)
   Genes: k141_37003_1724_2260

3. AMP:diphosphate phospho-D-ribosyltransferase (rxn00139_c0), EC 2.4.2.8
   PRPP + Adenine => PPi + H+ + AMP  (cytosol)
   Genes: k141_37003_1724_2260

4. GMP:diphosphate 5-phospho-alpha-D-ribosyltransferase (rxn00915_c0), EC 2.4.2.22
   PRPP + Guanine => PPi + H+ + GMP  (cytosol)
   Genes: k141_37003_1724_2260

5. XMP:pyrophosphate phosphoribosyltransferase (rxn01544_c0), EC 2.4.2.22
   PRPP + XAN => PPi + H+ + XMP  (cytosol)
   Genes: k141_37003_1724_2260 or k141_56889_4619_5185

6. 1-(5'-Phosphoribosyl)-5-amino-4-imidazolecarboxamide:pyrophosphate phosphoribosyltransferase (rxn03039_c0), EC 2.4.2.7
   PRPP + 5-Amino-4-imidazolecarboxyamide => PPi + H+ + AICAR  (cytosol)

7. adenine phosphoribosyltransferase (rxn12778_c0), EC 2.4.2.7
   PPi + H+ + AICAR <=> PRPP + C04051  (cytosol)

8. 6-thioinosine 5'-monophosphate:diphosphate phospho-D-ribosyltransferase (rxn11765_c0), EC 2.4.2.8
   PRPP + Mercaptopurine <=> PPi + 6-Thioinosine 5'-monophosphate  (cytosol)
   Genes: k141_37003_1724_2260

9. 6-methylthiopurine 5'-monophosphate ribonucleotide:diphosphate phospho-D-ribosyltransferase (rxn11766_c0), EC 2.4.2.8
   PRPP + 6-Methylmercaptopurine => PPi + 6-Methylthioinosine-5'-monophosphate  (cytosol)
   Genes: k141_37003_1724_2260

10. 6-thioguanosine monophosphate:diphosphate phospho-D-ribosyltransferase (rxn11773_c0), EC 2.4.2.8
   PRPP + Thioguanine <=> PPi + 6-Thioguanosine monophosphate  (cytosol)
   Genes: k141_37003_1724_2260

Genes: k141_37003_1724_2260, k141_55865_5718_4012, k141_56889_4619_5185